AGORA2 Escherichia coli KTE17: genome-scale metabolic model of Escherichia coli KTE17 (version 2.01)
AGORA2 reconstructs the metabolism of human-associated microbes: drafts from KBase/ModelSEED refined with the DEMETER pipeline (Heinken et al. 2023, PMID 36658342).

The model has 3560 reactions, 3100 metabolites and 1460 genes. Metabolites by compartment: cytosol 2002, extracellular space 549, periplasm 549.

Subsystems (reactions, genes):
- Transport, periplasmatic: 1132, 0
- Exchange/demand reaction: 569, 112
- Glycerophospholipid metabolism: 204, 75
- Drug metabolism: 182, 4
- Fatty acid synthesis: 133, 18
- Nucleotide interconversion: 85, 73
- Arginine and proline metabolism: 45, 73
- Reactions with no subsystem: 41, 19
- Cell wall biosynthesis: 39, 39
- Glycolysis/gluconeogenesis: 38, 68
- Xenobiotics metabolism: 36, 43
- Valine, leucine, and isoleucine metabolism: 32, 38
- Pyruvate metabolism: 32, 78
- Pentose phosphate pathway: 32, 54
- Pentose and glucuronate interconversions: 31, 57
- Methionine and cysteine metabolism: 30, 39
- Lipopolysaccharide biosynthesis: 30, 33
- Folate metabolism: 29, 34
- Fructose and mannose metabolism: 29, 58
- Ubiquinone and other terpenoid-quinone biosynthesis: 28, 17
- Starch and sucrose metabolism: 27, 30
- Citric acid cycle: 26, 47
- Glycine, serine, alanine, and threonine metabolism: 24, 48
- Flavonoid, isoflavonoid, and polyphenol metabolism: 24, 22
- Pyrimidine synthesis: 23, 21
- Glyoxylate and dicarboxylate metabolism: 21, 48
- Lysine metabolism: 21, 26
- Fatty acid oxidation: 21, 24
- Vitamin B12 metabolism: 21, 15
- Aminosugar metabolism: 20, 36
- NAD metabolism: 20, 30
- Terpenoid backbone biosynthesis: 20, 16
- Phenylalanine metabolism: 20, 26
- Biotin metabolism: 19, 13
- Propanoate metabolism: 18, 37
- Tryptophan metabolism: 18, 29
- Peptide metabolism: 18, 9
- Purine catabolism: 17, 26
- Pyrimidine catabolism: 16, 20
- Miscellaneous: 16, 28
- Vitamin B2 metabolism: 16, 21
- Histidine metabolism: 16, 18
- Sulfur metabolism: 15, 21
- Thiamine metabolism: 15, 24
- Galactose metabolism: 15, 25
- Vitamin B6 metabolism: 14, 24
- CoA synthesis: 13, 11
- Purine synthesis: 13, 14
- Sphingolipid metabolism: 13, 8
- Glutathione metabolism: 12, 22
- Glutamate metabolism: 12, 22
- Alanine and aspartate metabolism: 12, 17
- Butanoate metabolism: 9, 11
- Heme synthesis: 9, 12
- Inositol phosphate metabolism: 9, 9
- Ascorbate and aldarate metabolism: 8, 13
- Tyrosine metabolism: 8, 19
- Beta-alanine metabolism: 8, 18
- Urea cycle: 8, 18
- N-glycan degradation: 8, 8
- Bile acid metabolism: 6, 2
- Nucleotide sugar metabolism: 6, 18
- Others: 6, 8
- Methane metabolism: 5, 8
- Plant polysaccharide degradation: 5, 4
- Cholesterol metabolism: 5, 4
- O-glycan degradation: 5, 2
- Unassigned: 5, 10
- Aminobenzoate degradation: 4, 7
- Nucleotide salvage pathway: 4, 6
- Phenylpropanoid biosynthesis: 4, 2
- Squalene and cholesterol synthesis: 4, 8
- Primary amine metabolism: 4, 5
- Geraniol degradation: 4, 9
- Nitrogen metabolism: 4, 4
- Vitamin A metabolism: 4, 13
- Fluorobenzoate degradation: 3, 1
- Benzoate degradation: 3, 2
- Steroid metabolism: 3, 5
- Tetrahydrobiopterin metabolism: 3, 2
- Fatty acid biosynthesis: 3, 2
- Taurine and hypotaurine metabolism: 3, 7
- Selenoamino acid metabolism: 3, 6
- ROS detoxification: 3, 8
- Zeatin biosynthesis: 2, 2
- Toluene degradation: 2, 3
- Atrazine degradation: 2, 2
- Oxidative phosphorylation: 2, 3
- Biosynthesis of siderophore group nonribosomal peptides: 2, 4
- Nicotine degradation: 2, 3
- Diterpenoid biosynthesis: 2, 1
- tRNA Charging: 2, 3
- Bile acid synthesis: 2, 11
- Histone phosphorylation: 2, 5
- Limonene and pinene degradation: 2, 3
- Naphthalene degradation: 2, 5
- CoA catabolism: 2, 3
- Isoquinoline alkaloid biosynthesis: 2, 3
- Carbon fixation pathways in prokaryotes: 1, 6
- Glycine, serine and threonine metabolism: 1, 1
- Ether lipid metabolism: 1, 1
- Transport, extracellular: 1, 0
- C5-branched dibasic acid metabolism: 1, 2
- Heparan sulfate degradation: 1, 1
- Inorganic ion metabolism: 1, 1
- Glycosphingolipid metabolism: 1, 2
- Arachidonic acid metabolism: 1, 2
- D-Arginine and D-ornithine metabolism: 1, 2
- Cyanoamino acid metabolism: 1, 4
- Lipoate metabolism: 1, 2
- Carbon fixation in photosynthetic organisms: 1, 1